Cardiolipin Biosynthesis CL(i-12:0/a-13:0/i-13:0/i-16:0)[rac] (SMP0408330)

Organism: Mus musculus
Category: Metabolite Pathway / Metabolic

Description:
Cardiolipin (CL) is an important component of the inner mitochondrial membrane where it constitutes about 20% of the total lipid composition. It is essential for the optimal function of numerous enzymes that are involved in mitochondrial energy metabolism (Wikipedia). Cardiolipin biosynthesis occurs mainly in the mitochondria, but there also exists an alternative synthesis route for CDP-diacylglycerol that takes place in the endoplasmic reticulum. This second route may supplement this pathway. All membrane-localized enzymes are coloured dark green in the image. First, dihydroxyacetone phosphate (or glycerone phosphate) from glycolysis is used by the cytosolic enzyme glycerol-3-phosphate dehydrogenase [NAD(+)] to synthesize sn-glycerol 3-phosphate. Second, the mitochondrial outer membrane enzyme glycerol-3-phosphate acyltransferase esterifies an acyl-group to the sn-1 position of sn-glycerol 3-phosphate to form 1-acyl-sn-glycerol 3-phosphate (lysophosphatidic acid or LPA). Third, the enzyme 1-acyl-sn-glycerol-3-phosphate acyltransferase converts LPA into phosphatidic acid (PA or 1,2-diacyl-sn-glycerol 3-phosphate) by esterifying an acyl-group to the sn-2 position of the glycerol backbone. PA is then transferred to the inner mitochondrial membrane to continue cardiolipin synthesis. Fourth, magnesium-dependent phosphatidate cytidylyltransferase catalyzes the conversion of PA into CDP-diacylglycerol. Fifth, CDP-diacylglycerol--glycerol-3-phosphate 3-phosphatidyltransferase synthesizes phosphatidylglycerophosphate (PGP). Sixth, phosphatidylglycerophosphatase and protein-tyrosine phosphatase dephosphorylates PGP to form phosphatidylglycerol (PG). Last, cardiolipin synthase catalyzes the synthesis of cardiolipin by transferring a phosphatidyl group from a second CDP-diacylglycerol to PG. It requires a divalent metal cation cofactor.

Reactions among these elements:
1. Dihydroxyacetone phosphate + NADH => Glycerol 3-phosphate + NAD; catalyst: Glycerol-3-phosphate dehydrogenase [NAD(+)], cytoplasmic (Gpd1)
2. Isododecanoyl-CoA + Glycerol 3-phosphate => Coenzyme A + LysoPA(i-12:0/0:0); catalyst: Glycerol-3-phosphate acyltransferase
3. LysoPA(i-12:0/0:0) + Anteisotridecanoyl-CoA => PA(i-12:0/a-13:0) + Coenzyme A; catalyst: 1-Acyl-sn-glycerol-3-phosphate acyltransferase epsilon
4. Cytidine triphosphate + PA(i-12:0/a-13:0) => Pyrophosphate + CDP-DG(i-12:0/a-13:0); catalyst: Phosphatidate cytidylyltransferase 2
5. CDP-DG(i-12:0/a-13:0) + Glycerol 3-phosphate => PGP(i-12:0/a-13:0) + Cytidine monophosphate; catalyst: CDP-diacylglycerol--glycerol-3-phosphate 3-phosphatidyltransferase, mitochondrial

Proteins:
Glycerol-3-phosphate dehydrogenase [NAD(+)], cytoplasmic (Gpd1, P13707); Glycerol-3-phosphate dehydrogenase [NAD(+)], cytoplasmic (Gpd1, Q5DTS5); 1-Acyl-sn-glycerol-3-phosphate acyltransferase epsilon (Agpat5, Q9D1E8); 1-acyl-sn-glycerol-3-phosphate acyltransferase epsilon (Agpat5, Q8CGN6); Phosphatidate cytidylyltransferase 2 (Cds2, Q99L43); Phosphatidate cytidylyltransferase 2 (Cds2, Q6NSU1); CDP-diacylglycerol--glycerol-3-phosphate 3-phosphatidyltransferase, mitochondrial (Pgs1, Q8BHF7); CDP-diacylglycerol--glycerol-3-phosphate 3-phosphatidyltransferase, mitochondrial (Pgs1, Q8R4R7); Phosphatidylglycerophosphatase and protein-tyrosine phosphatase 1 (Ptpmt1, Q66GT5); Phosphatidylglycerophosphatase and protein-tyrosine phosphatase 1 (Ptpmt1, Q9D622); Glycerol-3-phosphate acyltransferase; Cardiolipin synthase

Genes in the diagram:
Gpam, Crls1

Metabolites:
Anteisotridecanoyl-CoA; CDP-DG(i-12:0/a-13:0); CDP-DG(i-13:0/i-16:0); Coenzyme A; Cytidine monophosphate; Cytidine triphosphate; Dihydroxyacetone phosphate; Glycerol 3-phosphate; Hydrogen Ion; Isododecanoyl-CoA; LysoPA(i-12:0/0:0); NAD; NADH; PA(i-12:0/a-13:0); PG(16:0/16:0); PGP(i-12:0/a-13:0); Phosphate; Pyrophosphate; Water

References:
PMID 3027100, PMID 3755721, PMID 3015943, PMID 1721057, PMID 16682971, PMID 16141072